AGORA2 Streptococcus agalactiae GB00651: Valine, leucine, and isoleucine metabolism
Organism: Streptococcus agalactiae GB00651
12 reactions and 6 genes.

- proton + 2 Pyruvate → (S)-2-Acetolactate + Carbon dioxide in the cytosol. acetolactate synthase (EC 2.2.1.6), encoded by alsS [WP_000140344.1].
- proton + Pyruvate + Thiamine diphosphate → Carbon dioxide + Hydroxy ethyl Thiamin diphosphate in the cytosol. pyruvatethiamin diphosphate acetaldehydetransferase (EC 2.2.1.6), encoded by SAG0335_RS118745 or alsS [WP_000140344.1].
- 3-hydroxy-2-methylpropanoate + Nicotinamide adenine dinucleotide → 2-methyl-3-oxopropanoate + proton + Nicotinamide adenine dinucleotide - reduced in the cytosol. 3 hydroxyisobutyrate dehydrogenase (EC 1.1.1.31), encoded by SAG0335_RS116975.
- 2-Oxoglutarate + L-isoleucine ⇌ 3-methyl-2-oxopentanoate + L-glutamate in the cytosol. Isoleucine Transaminase (EC 2.6.1.42), encoded by 1154926.3.1743_18.peg.
- 3-methyl-2-oxopentanoate + Coenzyme A + Nicotinamide adenine dinucleotide → 2-methylbutanoyl-CoA(4-) + Carbon dioxide + Nicotinamide adenine dinucleotide - reduced in the cytosol. 2-oxoisovalerate dehydrogenase (acylating; 3-methyl-2-oxopentanoate) (EC 1.2.1.25), no gene assigned.
- 2-Oxoglutarate + L-leucine ⇌ 4-methyl-2-oxopentanoate + L-glutamate in the cytosol. Leucine Transaminase (EC 2.6.1.42, 2.6.1.6, 2.6.1.67), encoded by 1154926.3.1743_18.peg.
- 4-methyl-2-oxopentanoate + Coenzyme A + Nicotinamide adenine dinucleotide ⇌ Carbon dioxide + Isovaleryl-CoA + Nicotinamide adenine dinucleotide - reduced in the cytosol. 2-oxoisovalerate dehydrogenase (acylating; 4-methyl-2-oxopentaoate) (EC 1.2.1.25), no gene assigned.
- 2-Oxoglutarate + L-valine ⇌ 3-methyl-2-oxobutanoate + L-glutamate in the cytosol. Valine Transaminase (EC 2.6.1.42, 2.6.1.6), encoded by 1154926.3.1743_18.peg.
- (S)-2-Aceto-2-hydroxybutanoate + proton + Nicotinamide adenine dinucleotide phosphate - reduced ⇌ (R)-2,3-Dihydroxy-3-methylpentanoate + Nicotinamide adenine dinucleotide phosphate in the cytosol. ketol-acid reductoisomerase (2-Acetolactate) (EC 1.1.1.86), no gene assigned.
- (R)-2,3-Dihydroxy-3-methylpentanoate → 3-methyl-2-oxopentanoate + Water in the cytosol. Dihydroxy-acid dehydratase (2,3-dihydroxy-3-methylpentanoate) (EC 4.2.1.9), no gene assigned.
- 2-methylacetoacetyl-CoA(4-) + Coenzyme A → Acetyl-CoA + Propanoyl-CoA in the cytosol. 2-Methylacetyl-CoA thiolase (EC 2.3.1.16), encoded by SAG0335_RS113500.
- L-erythro-3-Methylmalyl-CoA ⇌ Water + proton + Mesaconyl-CoA in the cytosol. (2R,3S)-2-methylmalyl-CoA hydro-lyase (2-methylfumaryl-CoA-forming), encoded by WP_000667365.1.